Path2Models BMID000000141029: Histidine metabolism
Organism: Burkholderia pseudomallei (strain 1710b)
21 reactions and 63 genes.
The model assigns no subsystems; reactions are grouped by the KEGG pathway of their KEGG reaction, so a group may be only a fragment of its pathway. Arrows are two-way because the pipeline did not curate directions.

reaction | equation | compartment | EC | gene rule | PMID
MNXR47198_i: 4-imidazolone-5-propanoate:oxygen oxidoreductase | H2O + dioxygen + 4-Imidazolone-5-propanoate ⇌ hydrogen peroxide + hydantoin-5-propionate | intracellular | 1.14.13.-, 1.17.3.2 | BURPS1710b_1057 or BURPS1710b_2215 or BURPS1710b_A0738 or BURPS1710b_A1398 or BURPS1710b_A1817 or BURPS1710b_A2448 | -
MNXR55662_i: 4-imidazolone-5-propanoate amidohydrolase | H(+) + H2O + 4-Imidazolone-5-propanoate ⇌ H(+) + N-formimidoyl-L-glutamate(1-) | intracellular | 3.5.2.7 | BURPS1710b_2792 or MetaCyc_GBYB_2792_MONOMER | -
MNXR2274_i: N-Formimino-L-glutamate iminohydrolase | H2O + N-formimidoyl-L-glutamate(1-) ⇌ N-formyl-L-glutamate(2-) + NH4(+) | intracellular | 3.5.3.13 | BURPS1710b_2791 or MetaCyc_GBYB_2791_MONOMER | -
MNXR31971_i: N-Formyl-L-glutamate amidohydrolase | formate + L-glutamate ⇌ N-formyl-L-glutamate(2-) + H2O | intracellular | 3.5.1.68 | BURPS1710b_2790 or BURPS1710b_A1827 or MetaCyc_GBYB_5625_MONOMER or MetaCyc_GBYB_2790_MONOMER | -
MNXR2963_i: L-histidine ammonia-lyase (urocanate-forming) | NH4(+) + trans-urocanate ⇌ L-histidine zwitterion | intracellular | 4.3.1.3 | BURPS1710b_2187 or BURPS1710b_2796 or MetaCyc_GBYB_2796_MONOMER | -
MNXR59227_i: L-histidinal:NAD+ oxidoreductase | H2O + L-histidinal + NAD(+) ⇌ 2 H(+) + NADH(2-) + L-histidine zwitterion | intracellular | 1.1.1.23 | BURPS1710b_3693 or MetaCyc_GBYB_3692_MONOMER | -
MNXR790_i: S-adenosyl-L-methionine:L-histidine N-methyltransferase | H(+) + S-adenosyl-L-homocysteine + N(pros)-methyl-L-histidine ⇌ L-histidine zwitterion + S-adenosyl-L-methionine | intracellular | 2.1.1.- | BURPS1710b_0703 or BURPS1710b_2135 or BURPS1710b_2859 or BURPS1710b_3115 or BURPS1710b_3617 or BURPS1710b_A0086 or BURPS1710b_A0314 | -
MNXR3098_i: Imidazole acetaldehyde:NAD+ oxidoreductase | 2 H(+) + NADH(2-) + imidazole-4-acetate ⇌ imidazole-4-acetaldehyde + H2O + NAD(+) | intracellular | 1.2.1.3 | BURPS1710b_0138 or BURPS1710b_1235 or BURPS1710b_2213 or BURPS1710b_2317 or BURPS1710b_A0495 or BURPS1710b_A1857 or BURPS1710b_A2502 or MetaCyc_GBYB_5655_MONOMER or MetaCyc_GBYB_6300_MONOMER or MetaCyc_GBYB_138_MONOMER or MetaCyc_GBYB_2317_MONOMER | -
MNXR58251_i: L-Histidinol:NAD+ oxidoreductase | H(+) + NADH(2-) + L-histidinal ⇌ L-histidinol(1+) + NAD(+) | intracellular | 1.1.1.23 | BURPS1710b_3693 or MetaCyc_GBYB_3692_MONOMER | -
MNXR2969_i: L-Histidinol-phosphate phosphohydrolase | L-histidinol(1+) + phosphate ⇌ L-histidinol phosphate(1-) + H2O | intracellular | 3.1.3.15 | MetaCyc_GBYB_3690_MONOMER | -
MNXR31722_i: 5-Amino-2-oxopentanoate:2-oxoglutarate aminotransferase | 3-(imidazol-4-yl)-2-oxopropyl phosphate(2-) + L-glutamate ⇌ L-histidinol phosphate(1-) + 2-oxoglutarate | intracellular | 2.6.1.9 | BURPS1710b_0750 or BURPS1710b_2149 or BURPS1710b_3692 or MetaCyc_GBYB_750_MONOMER or MetaCyc_GBYB_3691_MONOMER | -
MNXR14553_i: R00270 | H(+) + H2O + 4-oxoglutaramate ⇌ H(+) + NH4(+) + 2-oxoglutarate | intracellular | - | - | -
MNXR33152_i: N-Formimino-L-glutamate formiminohydrolase | H2O + N-formimidoyl-L-glutamate(1-) ⇌ formamide + L-glutamate | intracellular | 3.5.3.8 | MetaCyc_GBYB_4437_MONOMER | -
MNXR31741_i: R04558 | H(+) + D-erythro-1-(imidazol-4-yl)glycerol 3-phosphate(2-) + 5-amino-1-(5-phospho-D-ribosyl)imidazole-4-carboxamide(2-) + L-glutamate ⇌ 5-[(5-phospho-1-deoxy-D-ribulos-1-ylimino)methylamino]-1-(5-phospho-D-ribosyl)imidazole-4-carboxamide + L-glutamine zwitterion | intracellular | 2.4.2.-, 4.1.3.- | BURPS1710b_3687 or BURPS1710b_3689 or MetaCyc_GBYB_3686_MONOMER or MetaCyc_GBYB_3688_MONOMER | -
MNXR4439_i: N-(5'-Phospho-D-ribosylformimino)-5-amino-1- (5''-phospho-D-ribosyl)-4-imidazolecarboxamide ketol-isomerase | 1-(5-phospho-D-ribosyl)-5-[(5-phospho-D-ribosylamino)methylideneamino]imidazole-4-carboxamide(4-) ⇌ 5-[(5-phospho-1-deoxy-D-ribulos-1-ylimino)methylamino]-1-(5-phospho-D-ribosyl)imidazole-4-carboxamide | intracellular | 5.3.1.16 | BURPS1710b_3688 or MetaCyc_GBYB_3687_MONOMER | -
MNXR56038_i: 4,5-Dihydro-4-oxo-5-imidazolepropanoate hydro-lyase | H(+) + 4-Imidazolone-5-propanoate ⇌ H(+) + H2O + trans-urocanate | intracellular | 4.2.1.49 | BURPS1710b_2185 or BURPS1710b_2794 or MetaCyc_GBYB_2185_MONOMER or MetaCyc_GBYB_2794_MONOMER | -
MNXR55088_i: 1-(5-phospho-D-ribosyl)-ATP:diphosphate phospho-alpha-D-ribosyl-transferase | ATP + 5-phosphoribosyl diphosphate ⇌ diphosphate(3-) + 1-(5-phospho-D-ribosyl)-ATP | intracellular | 2.4.2.17 | BURPS1710b_2345 or BURPS1710b_3694 or MetaCyc_GBYB_2345_MONOMER or MetaCyc_GBYB_3693_MONOMER | -
MNXR4426_i: Phosphoribosyl-ATP pyrophosphohydrolase | H(+) + diphosphate(3-) + 1-(5-phosphoribosyl)-5'-AMP ⇌ 1-(5-phospho-D-ribosyl)-ATP + H2O | intracellular | 3.6.1.31 | BURPS1710b_3685 or MetaCyc_GBYB_3684_MONOMER | -
MNXR3090_i: D-erythro-1-(Imidazol-4-yl)glycerol 3-phosphate hydro-lyase | 3-(imidazol-4-yl)-2-oxopropyl phosphate(2-) + H2O ⇌ D-erythro-1-(imidazol-4-yl)glycerol 3-phosphate(2-) | intracellular | 4.2.1.19 | BURPS1710b_3691 or MetaCyc_GBYB_3690_MONOMER | -
MNXR4424_i: 1-(5-phospho-D-ribosyl)-AMP 1,6-hydrolase | 1-(5-phospho-D-ribosyl)-5-[(5-phospho-D-ribosylamino)methylideneamino]imidazole-4-carboxamide(4-) ⇌ 1-(5-phosphoribosyl)-5'-AMP + H2O | intracellular | 3.5.4.19 | BURPS1710b_3686 or MetaCyc_GBYB_3685_MONOMER | -
MNXR59621_i: R04282 | H(+) + H2O + 4-Imidazolone-5-propanoate ⇌ H(+) + formyl-isoglutamine | intracellular | - | - | -

Genes: BURPS1710b_1057, BURPS1710b_2215, BURPS1710b_A0738, BURPS1710b_A1398, BURPS1710b_A1817, BURPS1710b_A2448, BURPS1710b_2791, MetaCyc_GBYB_2791_MONOMER, BURPS1710b_2790, BURPS1710b_A1827, MetaCyc_GBYB_5625_MONOMER, MetaCyc_GBYB_2790_MONOMER, BURPS1710b_2792, MetaCyc_GBYB_2792_MONOMER, BURPS1710b_2185, BURPS1710b_2794, MetaCyc_GBYB_2185_MONOMER, MetaCyc_GBYB_2794_MONOMER, BURPS1710b_2187, BURPS1710b_2796, MetaCyc_GBYB_2796_MONOMER, BURPS1710b_0138, BURPS1710b_1235, BURPS1710b_2213, BURPS1710b_2317, BURPS1710b_A0495, BURPS1710b_A1857, BURPS1710b_A2502, MetaCyc_GBYB_5655_MONOMER, MetaCyc_GBYB_6300_MONOMER, MetaCyc_GBYB_138_MONOMER, MetaCyc_GBYB_2317_MONOMER, BURPS1710b_2345, BURPS1710b_3694, MetaCyc_GBYB_2345_MONOMER, MetaCyc_GBYB_3693_MONOMER, BURPS1710b_3693, MetaCyc_GBYB_3692_MONOMER, BURPS1710b_0750, BURPS1710b_2149, BURPS1710b_3692, MetaCyc_GBYB_750_MONOMER, MetaCyc_GBYB_3691_MONOMER, BURPS1710b_3691, MetaCyc_GBYB_3690_MONOMER, BURPS1710b_3688, MetaCyc_GBYB_3687_MONOMER, BURPS1710b_3686, MetaCyc_GBYB_3685_MONOMER, BURPS1710b_3685, MetaCyc_GBYB_3684_MONOMER, BURPS1710b_3687, BURPS1710b_3689, MetaCyc_GBYB_3686_MONOMER, MetaCyc_GBYB_3688_MONOMER, BURPS1710b_0703, BURPS1710b_2135, BURPS1710b_2859, BURPS1710b_3115, BURPS1710b_3617, BURPS1710b_A0086, BURPS1710b_A0314, MetaCyc_GBYB_4437_MONOMER